One subsystem of Path2Models BMID000000141338, a genome-scale metabolic model of Croceibacter atlanticus (strain ATCC BAA-628 / HTCC2559 / KCTC 12090): 6 reactions and 1 gene.
The model assigns no subsystems; reactions are grouped by the KEGG pathway of their KEGG reaction, so a group may be only a fragment of its pathway. Arrows are two-way because the pipeline did not curate directions.

reaction | equation | compartment | EC | gene rule | PMID
4,5:9,10-diseco-3-hydroxy-5,9,17-trioxoandrosta-1(10),2-diene-4-oate hydrolase ( (2Z,4Z)-2-hydroxyhexa-2,4-dienoate-forming) | H2O + 3-Hydroxy-5,9,17-trioxo-4,5:9,10-disecoandrosta-1(10),2-dien-4-oate <-> H(+) + 2-Hydroxy-cis-hex-2,4-dienoate + 9,17-dioxo-1,2,3,4,10,19-hexanorandrostan-5-oate | intracellular | 3.7.1.17 | - | -
3,4-Dihydroxy-9,10-secoandrosta-1,3,5(10)-triene-9,17-dione:oxygen 4,5-oxidoreductase (decyclizing) | H(+) + 3-Hydroxy-5,9,17-trioxo-4,5:9,10-disecoandrosta-1(10),2-dien-4-oate <-> 3,4-dihydroxy-9,10-secoandrosta-1,3,5(10)-triene-9,17-dione + dioxygen | intracellular | 1.13.11.25 | - | -
3-hydroxy-9,10-secoandrosta-1,3,5(10)-triene-9,17-dione,FMNH2:oxygen oxidoreductase | H(+) + H2O + 3,4-dihydroxy-9,10-secoandrosta-1,3,5(10)-triene-9,17-dione + flavin mononucleotide <-> FMNH2 + dioxygen + 3-hydroxy-9,10-secoandrosta-1,3,5(10)-triene-9,17-dione | intracellular | 1.14.14.12 | - | -
R09885 | 3-hydroxy-9,10-secoandrosta-1,3,5(10)-triene-9,17-dione <-> 9alpha-hydroxyandrosta-1,4-diene-3,17-dione | intracellular | - | - | -
androsta-1,4-diene-3,17-dione,NADH:oxygen oxidoreductase (9alpha-hydroxylating) | H2O + 9alpha-hydroxyandrosta-1,4-diene-3,17-dione + NAD(+) <-> H(+) + NADH(2-) + androsta-1,4-diene-3,17-dione + dioxygen | intracellular | 1.14.13.142 | MetaCyc_GHTE_1086_MONOMER | -
androstenedione:acceptor Delta1-oxidoreductase | androstenedione + an oxidized electron acceptor <-> AH2 + androsta-1,4-diene-3,17-dione | intracellular | 1.3.99.4 | - | -

Subsystem: Steroid degradation